Path2Models BMID000000142296: Phenylalanine, tyrosine and tryptophan biosynthesis
Organism: Streptococcus suis SS12
21 reactions and 12 genes.
The model assigns no subsystems; reactions are grouped by the KEGG pathway of their KEGG reaction, so a group may be only a fragment of its pathway. Arrows are two-way because the pipeline did not curate directions.

- 2-oxoglutarate + L-tyrosine zwitterion <=> 3-(4-hydroxyphenyl)pyruvate + L-glutamate in the intracellular. L-tyrosine:2-oxoglutarate aminotransferase (EC 2.6.1.1, 2.6.1.5, 2.6.1.57, 2.6.1.9), encoded by SSU12_0764.
- prephenate + NAD(+) <=> NADH(2-) + CO(2) + 3-(4-hydroxyphenyl)pyruvate in the intracellular. Prephenate:NAD+ oxidoreductase(decarboxylating) (EC 1.3.1.12, 1.3.1.43, 1.3.1.52), encoded by SSU12_1162.
- CO(2) + 3-(4-hydroxyphenyl)pyruvate + NADPH <=> NADP(+) + prephenate in the intracellular. Prephenate:NADP+ oxidoreductase(decarboxylating) (EC 1.3.1.13, 1.3.1.43), encoded by SSU12_1162.
- H(+) + NADPH + 3-Dehydroshikimate <=> NADP(+) + shikimate in the intracellular. Shikimate:NADP+ 3-oxidoreductase (EC 1.1.1.25, 1.1.1.282), encoded by SSU12_1152.
- H(+) + 3-phosphoshikimate + ADP <=> ATP + shikimate in the intracellular. ATP:shikimate 3-phosphotransferase (EC 2.7.1.71), encoded by SSU12_0559.
- 3-Dehydroshikimate + pyrroloquinoline quinol(3-) <=> pyrroloquinoline quinone + shikimate in the intracellular. Shikimate:pyrroloquinoline-quinone 3-oxidoreductase (EC 1.1.5.8, 1.1.99.25), encoded by SSU12_1152.
- H(+) + NADH(2-) + 3-Dehydroshikimate <=> shikimate + NAD(+) in the intracellular. shikimate:NAD+ 3-oxidoreductase (EC 1.1.1.-, 1.1.1.25, 1.1.1.282), encoded by SSU12_1152.
- H2O + NAD(+) + L-phenylalanine <=> H(+) + NADH(2-) + NH4(+) + keto-phenylpyruvate in the intracellular. L-phenylalanine:NAD+ oxidoreductase (deaminating) (EC 1.4.1.20, 1.4.1.9), encoded by SSU12_0764.
- H2O + dioxygen + L-phenylalanine <=> NH4(+) + keto-phenylpyruvate + hydrogen peroxide in the intracellular. L-Phenylalanine:oxygen oxidoreductase (deaminating) (EC 1.4.3.2), encoded by SSU12_0764.
- H(+) + H2O + dioxygen + L-tyrosine zwitterion <=> H(+) + NH4(+) + 3-(4-hydroxyphenyl)pyruvate + hydrogen peroxide in the intracellular. L-Tyrosine:oxygen oxidoreductase (deaminating) (EC 1.4.3.2), encoded by SSU12_0764.
- pyruvate + L-tyrosine zwitterion <=> 3-(4-hydroxyphenyl)pyruvate + L-alanine zwitterion in the intracellular. L-tyrosine:pyruvate aminotransferase (EC 2.6.1.58), encoded by SSU12_0764.
- pyruvate + L-phenylalanine <=> keto-phenylpyruvate + L-alanine zwitterion in the intracellular. L-phenylalanine:pyruvate aminotransferase (EC 2.6.1.58), encoded by SSU12_0764.
- 2-oxoglutarate + L-phenylalanine <=> keto-phenylpyruvate + L-glutamate in the intracellular. L-Phenylalanine:2-oxoglutarate aminotransferase (EC 2.6.1.1, 2.6.1.24, 2.6.1.42, 2.6.1.5, 2.6.1.57, 2.6.1.58, 2.6.1.60, 2.6.1.7, 2.6.1.9), encoded by SSU12_0764.
- H(+) + prephenate <=> CO(2) + H2O + keto-phenylpyruvate in the intracellular. prephenate hydro-lyase (decarboxylating; phenylpyruvate-forming) (EC 1.3.1.12, 4.2.1.51, 4.2.1.91), encoded by SSU12_0560.
- H(+) + L-arogenate(1-) <=> CO(2) + H2O + L-phenylalanine in the intracellular. L-arogenate hydro-lyase (decarboxylating; L-phenylalanine-forming) (EC 4.2.1.51, 4.2.1.91), encoded by SSU12_0560.
- chorismate(2-) <=> prephenate in the intracellular. Chorismate pyruvatemutase (EC 5.4.99.5), encoded by SSU12_1422.
- H2O + D-erythrose 4-phosphate(2-) + phosphoenolpyruvate <=> 7-phospho-2-dehydro-3-deoxy-D-arabino-heptonate + phosphate in the intracellular. Phosphoenolpyruvate:D-erythrose-4-phosphate C-(1-carboxyvinyl)transferase (phosphate hydrolysing, 2-carboxy-2-oxoethyl-forming) (EC 2.5.1.54, 4.1.2.15), encoded by SSU12_1150 or SSU12_1151.
- (-)-3-dehydroquinate + phosphate <=> 7-phospho-2-dehydro-3-deoxy-D-arabino-heptonate in the intracellular. 2-Dehydro-3-deoxy-D-arabino-heptonate 7-phosphate phosphate-lyase (cyclyzing) (EC 4.2.3.4, 4.6.1.3), encoded by SSU12_1153.
- chorismate(2-) + phosphate <=> 5-O-(1-carboxylatovinyl)-3-phosphonatoshikimate in the intracellular. 5-O-(1-Carboxyvinyl)-3-phosphoshikimate phosphate-lyase (chorismate-forming) (EC 4.2.3.5), encoded by SSU12_1163.
- 3-phosphoshikimate + phosphoenolpyruvate <=> 5-O-(1-carboxylatovinyl)-3-phosphonatoshikimate + phosphate in the intracellular. Phosphoenolpyruvate:3-phosphoshikimate 5-O-(1-carboxyvinyl)-transferase (EC 2.5.1.19), encoded by SSU12_0558.
- H2O + 3-Dehydroshikimate <=> (-)-3-dehydroquinate in the intracellular. 3-Dehydroquinate hydro-lyase (EC 4.2.1.10), encoded by SSU12_1164.

Genes: SSU12_0764, SSU12_1150, SSU12_1151, SSU12_1163, SSU12_1422, SSU12_0560, SSU12_1162, SSU12_0558, SSU12_0559, SSU12_1152, SSU12_1164, SSU12_1153